Pathway: Degradation of aromatic compounds - Pedobacter sp. D749
KEGG pathway pev01220
Organism: Pedobacter sp. D749 (Prokaryotes > Bacteria > Bacteroidota > Pedobacter)
Genes are placed on KEGG's reference pathway by orthology. The organism may not use every step.
Only part of this genome's gene assignments is listed here.
Class: Pathway map

Reactions
* 1-Hydroxymethylnaphthalene => 1-Naphthaldehyde. 1-Hydroxymethylnaphthalene + NAD+ <=> 1-Naphthaldehyde + NADH + H+ (R06917, EC 1.1.1.1). Catalysed by alcohol dehydrogenase, propanol-preferring: adhP (KYH19_01415).
* (2-Naphthyl)methanol => 2-Naphthaldehyde. (2-Naphthyl)methanol + NAD+ <=> 2-Naphthaldehyde + NADH + H+ (R06927, EC 1.1.1.1). Catalysed by alcohol dehydrogenase, propanol-preferring: adhP.
